The Consensus Genome-Scale Metabolic Model of Yeast (hongzhonglu/yeast_GEM_multi_omics_analysis): Alanine, aspartate and glutamate metabolism
Organism: Saccharomyces cerevisiae S288C
30 reactions and 26 genes.

reaction | equation | compartment | EC | gene rule | PMID
r_0012: 1-pyrroline-5-carboxylate dehydrogenase | 1-pyrroline-5-carboxylate + 2 H2O + NAD <=> H+ + L-glutamate + NADH | mitochondrion | 1.2.1.88 | PUT2 | -
r_0217: aspartate transaminase | L-glutamate + oxaloacetate => 2-oxoglutarate + L-aspartate | mitochondrion | 2.6.1.1 | AAT1 | -
r_0674: L-alanine transaminase | 2-oxoglutarate + L-alanine <=> L-glutamate + pyruvate | mitochondrion | 2.6.1.2 | ALT1 | -
r_0682: L-erythro-4-hydroxyglutamate:2-oxoglutarate aminotransferase | 2-oxoglutarate + erythro-4-hydroxy-L-glutamic acid => 4-hydroxy-2-oxoglutarate + L-glutamate | mitochondrion | 2.6.1.1 | AAT1 | -
r_0151: adenylosuccinate lyase (AICAR) | 5'-phosphoribosyl-4-(N-succinocarboxamide)-5-aminoimidazole => AICAR + fumarate | cytoplasm | 4.3.2.2 | ADE13 | -
r_0152: adenylosuccinate lyase | adenylo-succinate <=> AMP + fumarate | cytoplasm | 4.3.2.2 | ADE13 | -
r_0207: argininosuccinate lyase | (N(omega)-L-arginino)succinic acid <=> fumarate + L-arginine | cytoplasm | 4.3.2.1 | ARG4 | -
r_0156: alanine glyoxylate aminotransferase | glyoxylate + L-alanine => L-glycine + pyruvate | cytoplasm | 2.6.1.44 | AGX1 | -
r_0672: L-1-pyrroline-3-hydroxy-5-carboxylate dehydrogenase | 1-pyrroline-3-hydroxy-5-carboxylic acid + 2 H2O + NAD <=> erythro-4-hydroxy-L-glutamic acid + H+ + NADH | mitochondrion | 1.2.1.88 | PUT2 | -
r_0673: L-4-hydroxyglutamate semialdehyde dehydrogenase | H2O + L-4-hydroxyglutamic semialdehyde + NAD <=> erythro-4-hydroxy-L-glutamic acid + 2 H+ + NADH | mitochondrion | 1.2.1.88 | PUT2 | -
r_0068: 4-aminobutyrate transaminase | 2-oxoglutarate + gamma-aminobutyrate => L-glutamate + succinic semialdehyde | cytoplasm | 2.6.1.19 | UGA1 | -
r_0216: aspartate transaminase | 2-oxoglutarate + L-aspartate <=> L-glutamate + oxaloacetate | cytoplasm | 2.6.1.1 | AAT2 | -
r_0469: glutamate decarboxylase | H+ + L-glutamate => carbon dioxide + gamma-aminobutyrate | cytoplasm | 4.1.1.15 | GAD1 | -
r_0470: glutamate dehydrogenase (NAD) | H2O + L-glutamate + NAD => 2-oxoglutarate + ammonium + H+ + NADH | cytoplasm | 1.4.1.2 | GDH2 | -
r_0471: glutamate dehydrogenase (NADP) | 2-oxoglutarate + ammonium + H+ + NADPH => H2O + L-glutamate + NADP(+) | cytoplasm | 1.4.1.4 | GDH3 or GDH1 | -
r_0476: glutamine synthetase | ammonium + ATP + L-glutamate => ADP + H+ + L-glutamine + phosphate | cytoplasm | 6.3.1.2 | GLN1 | -
r_0211: asparagine synthase (glutamine-hydrolysing) | ATP + H2O + L-aspartate + L-glutamine => AMP + diphosphate + H+ + L-asparagine + L-glutamate | cytoplasm | 6.3.5.4 | ASN2 or ASN1 | -
r_0679: L-asparaginase | H2O + L-asparagine => ammonium + L-aspartate | cytoplasm | 3.5.1.1 | ASP1 | -
r_0153: adenylosuccinate synthase | GTP + IMP + L-aspartate => adenylo-succinate + GDP + 2 H+ + phosphate | cytoplasm | 6.3.4.4 | ADE12 | -
r_0208: argininosuccinate synthase | ATP + L-aspartate + L-citrulline <=> (N(omega)-L-arginino)succinic acid + AMP + diphosphate + H+ | cytoplasm | 6.3.4.5 | ARG1 | -
r_0214: aspartate carbamoyltransferase | carbamoyl phosphate + L-aspartate => H+ + N-carbamoyl-L-aspartate + phosphate | cytoplasm | 2.1.3.2, 6.3.5.5 | URA2 | -
r_0250: carbamoyl-phosphate synthase (glutamine-hydrolysing) | 2 ATP + bicarbonate + H2O + L-glutamine => 2 ADP + carbamoyl phosphate + 2 H+ + L-glutamate + phosphate | cytoplasm | 2.1.3.2, 6.3.5.5 | URA2 and CPA2 and CPA1 | -
r_0472: glutamate synthase (NADH2) | 2-oxoglutarate + H+ + L-glutamine + NADH => 2 L-glutamate + NAD | cytoplasm | 1.4.1.14 | GLT1 | -
r_0477: glutamine-fructose-6-phosphate transaminase | D-fructose 6-phosphate + L-glutamine => alpha-D-glucosamine 6-phosphate + L-glutamate | cytoplasm | 2.6.1.16 | YMR084W or GFA1 | -
r_0915: phosphoribosylpyrophosphate amidotransferase | H2O + L-glutamine + PRPP => 5-phosphoribosylamine + diphosphate + L-glutamate | cytoplasm | 2.4.2.14 | ADE4 | -
r_1023: succinate-semialdehyde dehydrogenase (NADP) | H2O + NADP(+) + succinic semialdehyde => 2 H+ + NADPH + succinate | cytoplasm | 1.2.1.16 | UGA2 | -
r_0681: L-erythro-4-hydroxyglutamate:2-oxoglutarate aminotransferase | 2-oxoglutarate + erythro-4-hydroxy-L-glutamic acid => 4-hydroxy-2-oxoglutarate + L-glutamate | cytoplasm | 2.6.1.1 | AAT2 | -
r_0218: aspartate transaminase | 2-oxoglutarate + L-aspartate <=> L-glutamate + oxaloacetate | peroxisome | 2.6.1.1 | AAT2 | -
r_1065: tyrosine transaminase | 3-(4-hydroxyphenyl)pyruvate + L-glutamate => 2-oxoglutarate + L-tyrosine | peroxisome | 2.6.1.1 | AAT2 | -
r_0683: L-erythro-4-hydroxyglutamate:2-oxoglutarate aminotransferase | 2-oxoglutarate + erythro-4-hydroxy-L-glutamic acid => 4-hydroxy-2-oxoglutarate + L-glutamate | peroxisome | 2.6.1.1 | AAT2 | -